SsalmonicidaATCC50377 (maureencarey/paradigm): Citric Acid Cycle
Organism: an organism or community that the file does not name
3 reactions and 1 gene.
The model file names no subsystems; reactions are grouped by the subsystem or pathway that their identifiers have in BiGG, VMH, KEGG or MetaCyc, so a group may be only a fragment of its pathway.

1. Fumarase (FUM), EC 4.2.1.2
   Fumarate + H2O -> L-Malate  (cytoplasm)
   Rhea 12461, 12460; KEGG R01082; MetaNetX MNXR99705

2. Malate dehydrogenase (MDH), EC 1.1.1.299, 1.1.1.37
   L-Malate + NAD+ -> H+ + NADH + Oxaloacetate  (cytoplasm)
   Genes: SS50377_15717-t26_1-p1
   Rhea 21432, 21433; KEGG R00342; MetaNetX MNXR101439

3. Citrate synthase (CS), EC 2.3.3.16, 2.3.3.1, 2.3.3.3
   Acetyl-CoA + H2O + Oxaloacetate -> Citrate + CoA + H+  (cytoplasm)
   Rhea 16846, 16847; KEGG R00351; MetaNetX MNXR96920